Pyrimidine metabolism in an organism or community that the file does not name
Subsystem of 1496.5450.PATRIC.KEGGprot.bhi (csbl/cdifficile_diet_interactions), a genome-scale metabolic model of an organism or community that the file does not name. It holds 60 reactions and 56 genes.
The model file names no subsystems; reactions are grouped by the subsystem or pathway that their identifiers have in BiGG, VMH, KEGG or MetaCyc, so a group may be only a fragment of its pathway.
Gene identifiers with a prefix, such as caqu:CAQU_08040, appear to be sequence matches in KEGG and can belong to other species.

1. 5'-Nucleotidase (Dcmp) (rxn29952_c), EC 3.1.3.-, 3.1.3.5
   dCMP + H2O -> Deoxycytidine + Phosphate  (cytosol)
   Genes: caqu:CAQU_08040 or csh:Closa_3590 or cck:Ccar_23420 or cdf:CD630_25370 or tco:Theco_1499

2. Deoxycytidine aminohydrolase (rxn01800_c), EC 3.5.4.14, 3.5.4.5
   H2O + H+ + Deoxycytidine <-> NH3 + Deoxyuridine  (cytosol)
   Genes: cdf:CD630_24380

3. deoxyuridine:orthophosphate 2-deoxy-D-ribosyltransferase (rxn01799_c), EC 2.4.2.1, 2.4.2.23, 2.4.2.3
   Phosphate + Deoxyuridine <-> Uracil + deoxyribose-1-phosphate  (cytosol)
   Genes: pdc:CDIF630_01374 or cdc:CD196_1084 or ols:Olsu_1422

4. Uridine:Phosphate Alpha-D-Ribosyltransferase (rxn01366_c), EC 2.4.2.2, 2.4.2.3
   Phosphate + Uridine <-> Uracil + Ribose 1-phosphate  (cytosol)
   Genes: pdc:CDIF630_01374 or cdf:CD630_16600

5. UMP diphosphorylase (rxn29942_c), EC 2.4.2.9
   Uracil + PRPP -> PPi + H+ + UMP  (cytosol)
   Genes: cdf:CD630_34790 or cdf:CD630_25950

6. ITP:uridine 5'-phosphotransferase (rxn00715_c), EC 2.7.1.48
   ITP + Uridine <-> IDP + UMP + H+  (cytosol)
   Genes: ial:IALB_0134 or cdf:CD630_05570

7. ITP:cytidine 5'-phosphotransferase (rxn00707_c), EC 2.7.1.48
   ITP + Cytidine <-> CMP + H+ + IDP  (cytosol)
   Genes: ial:IALB_0134 or cdf:CD630_05570

8. dUTP:uridine 5'-phosphotransferase (rxn01679_c), EC 2.7.1.48
   dUTP + Uridine <-> dUDP + H+ + UMP  (cytosol)
   Genes: ial:IALB_0134 or cdf:CD630_05570

9. dGTP:uridine 5'-phosphotransferase (rxn01370_c), EC 2.7.1.48
   dGTP + Uridine <-> dGDP + H+ + UMP  (cytosol)
   Genes: ial:IALB_0134 or cdf:CD630_05570

10. GTP:uridine 5'-phosphotransferase (rxn38833_c), EC 2.7.1.48
   GTP + Uridine <-> GDP + H+ + UMP  (cytosol)
   Genes: ial:IALB_0134 or cdf:CD630_05570

11. UTP:uridine 5'-phosphotransferase (rxn00712_c), EC 2.7.1.48
   UTP + Uridine <-> UDP + H+ + UMP  (cytosol)
   Genes: ial:IALB_0134 or cdf:CD630_05570

12. dCTP:uridine 5'-phosphotransferase (rxn01674_c), EC 2.7.1.48
   Uridine + dCTP <-> H+ + UMP + dCDP  (cytosol)
   Genes: ial:IALB_0134 or cdf:CD630_05570

13. dTTP:uridine 5'-phosphotransferase (rxn01516_c), EC 2.7.1.48
   Uridine + TTP <-> H+ + UMP + dTDP  (cytosol)
   Genes: ial:IALB_0134 or cdf:CD630_05570

14. ATP:uridine 5'-phosphotransferase (rxn38831_c), EC 2.7.1.48
   ATP + Uridine <-> ADP + H+ + UMP  (cytosol)
   Genes: ial:IALB_0134 or cdf:CD630_05570

15. dATP:uridine 5'-phosphotransferase (rxn01129_c), EC 2.7.1.48
   dATP + Uridine <-> H+ + UMP + dADP  (cytosol)
   Genes: ial:IALB_0134 or cdf:CD630_05570

16. Rxnqt-4150 (rxn31059_c), EC 3.1.3.5
   H2O + UMP -> Phosphate + Uridine  (cytosol)
   Genes: caqu:CAQU_08040 or csh:Closa_3590 or cck:Ccar_23420 or cdf:CD630_25370 or tco:Theco_1499

17. Cytidine Deaminase (rxn33463_c), EC 3.5.4.5
   H2O + H+ + Cytidine <-> NH3 + Uridine  (cytosol)
   Genes: cdf:CD630_24380

18. Ump Kinase (rxn32095_c), EC 2.7.4.14, 2.7.4.22, 2.7.4.4
   ATP + H+ + UMP <-> ADP + UDP  (cytosol)
   Genes: cdf:CD630_18160 or cdf:CD630_21380

19. dATP:cytidine 5'-phosphotransferase (rxn01128_c), EC 2.7.1.48
   dATP + Cytidine <-> dADP + CMP + H+  (cytosol)
   Genes: ial:IALB_0134 or cdf:CD630_05570

20. dTTP:cytidine 5'-phosphotransferase (rxn01515_c), EC 2.7.1.48
   TTP + Cytidine <-> dTDP + CMP + H+  (cytosol)
   Genes: ial:IALB_0134 or cdf:CD630_05570

21. Thymidylate Kinase (rxn33672_c), EC 2.7.4.12, 2.7.4.13, 2.7.4.9
   ATP + H+ + dTMP <-> ADP + dTDP  (cytosol)
   Genes: cdf:CD630_35500

22. dCTP:cytidine 5'-phosphotransferase (rxn01705_c), EC 2.7.1.48
   dCTP + Cytidine <-> CMP + dCDP + H+  (cytosol)
   Genes: ial:IALB_0134 or cdf:CD630_05570

23. Cytidylate Kinase (rxn28376_c), EC 2.7.4.14, 2.7.4.25
   ATP + H+ + dCMP <-> ADP + dCDP  (cytosol)
   Genes: cdf:CD630_18160

24. dGTP:cytidine 5'-phosphotransferase (rxn01510_c), EC 2.7.1.48
   dGTP + Cytidine <-> CMP + H+ + dGDP  (cytosol)
   Genes: ial:IALB_0134 or cdf:CD630_05570

25. dUTP:cytidine 5'-phosphotransferase (rxn01706_c), EC 2.7.1.48
   dUTP + Cytidine <-> CMP + H+ + dUDP  (cytosol)
   Genes: ial:IALB_0134 or cdf:CD630_05570

26. Cytidine:orthophosphate alpha-D-ribosyltransferase (rxn01648_c), EC 2.4.2.2
   Cytosine + Ribose 1-phosphate -> Phosphate + Cytidine  (cytosol)
   Genes: pdc:CDIF630_01374 or cdf:CD630_16600

27. UTP:cytidine 5'-phosphotransferase (rxn00368_c), EC 2.7.1.48
   UTP + Cytidine <-> UDP + CMP + H+  (cytosol)
   Genes: ial:IALB_0134 or cdf:CD630_05570

28. ATP:cytidine 5'-phosphotransferase (rxn00365_c), EC 2.7.1.-, 2.7.1.213, 2.7.1.48
   ATP + Cytidine <-> ADP + CMP + H+  (cytosol)
   Genes: ial:IALB_0134 or cdf:CD630_05570

29. GTP:cytidine 5'-phosphotransferase (rxn00369_c), EC 2.7.1.-, 2.7.1.48
   GTP + Cytidine <-> GDP + CMP + H+  (cytosol)
   Genes: ial:IALB_0134 or cdf:CD630_05570

30. Thymidine:Phosphate Deoxy-Alpha-D-Ribosyltransferase (rxn01146_c), EC 2.4.2.2, 2.4.2.4
   Phosphate + Thymidine <-> deoxyribose-1-phosphate + Thymine  (cytosol)
   Genes: pdc:CDIF630_01374 or cdf:CD630_16600

31. 5-Methylcytosine aminohydrolase (rxn01025_c), EC 3.5.4.1
   5-Methylcytosine + H2O + H+ <-> Thymine + NH3  (cytosol)
   Genes: loki:Lokiarch_40350

32. ATP:deoxyuridine 5'-phosphotransferase (rxn01518_c), EC 2.7.1.21
   ATP + Deoxyuridine <-> ADP + H+ + dUMP  (cytosol)
   Genes: fno:Fnod_0798

33. 5'-Nucleotidase (Dump) (rxn29956_c), EC 3.1.3.5
   dUMP + H2O -> Deoxyuridine + Phosphate  (cytosol)
   Genes: caqu:CAQU_08040 or csh:Closa_3590 or cck:Ccar_23420 or cdf:CD630_25370 or tco:Theco_1499

34. Dcmp Aminohydrolase (rxn31917_c), EC 3.5.4.12
   H2O + H+ + dCMP <-> NH3 + dUMP  (cytosol)
   Genes: cdf:CD630_34770 or cdf:CD630_18990

35. 5,10-Methylenetetrahydrofolate,Nadph:Dump C-Methyltransferase (rxn04464_c), EC 2.1.1.148
   5-10-Methylenetetrahydrofolate + dUMP + FADH2 <-> FAD + Tetrahydrofolate + dTMP  (cytosol)
   Genes: cdf:CD630_00540

36. 5'-nucleotidase (dTMP) (rxn29955_c), EC 3.1.3.35, 3.1.3.5
   dTMP + H2O -> Thymidine + Phosphate  (cytosol)
   Genes: caqu:CAQU_08040 or csh:Closa_3590 or cck:Ccar_23420 or cdf:CD630_25370 or tco:Theco_1499

37. ATP:thymidine 5'-phosphotransferase (rxn01143_c), EC 2.7.1.21
   Thymidine + ATP <-> dTMP + ADP + H+  (cytosol)
   Genes: fno:Fnod_0798

38. Cytidine-5'-Monophosphate Phosphohydrolase (rxn32982_c), EC 3.1.3.5, 3.1.3.91
   H2O + CMP -> Phosphate + Cytidine  (cytosol)
   Genes: caqu:CAQU_08040 or csh:Closa_3590 or cck:Ccar_23420 or cdf:CD630_25370 or tco:Theco_1499

39. Cytosine aminohydrolase (rxn00717_c), EC 3.5.4.1
   Cytosine + H2O + H+ -> Uracil + NH3  (cytosol)
   Genes: loki:Lokiarch_40350

40. CARBPSYN-RXN (rxn38060_c), EC 6.3.5.5
   H2CO3 + H2O + 2 ATP + L-Glutamine -> Carbamoylphosphate + 2 ADP + Phosphate + L-Glutamate + 2 H+  (cytosol)
   Genes: cdf:CD630_35890 or cdf:CD630_35900 or haxi:HAALTHF_04080n or cdf:CD630_35880 or cdf:CD630_35910 or ctc:CTC_01706

41. ODCase (rxn38244_c), EC 4.1.1.23
   Orotidylic acid + H+ -> CO2 + UMP  (cytosol)
   Genes: cdf:CD630_35920

42. Thioredoxin Reductase (Nadph) (rxn32758_c), EC 1.6.4.5, 1.8.1.9
   trdox + NADPH + H+ <-> trdrd + NADP  (cytosol)
   Genes: pdc:CDIF630_01876 or mcht:MCHIJ_41150 or cdf:CD630_23560 or mkr:MKOR_10210 or chy:CHY_0560 or cdf:CD630_21170

43. OPRT (rxn38243_c), EC 2.4.2.10
   PPi + H+ + Orotidylic acid <-> PRPP + Orotate  (cytosol)
   Genes: cdf:CD630_01870

44. (S)-Dihydroorotate:Nad+ Oxidoreductase (rxn01361_c), EC 1.3.1.14, 1.3.3.2
   S-Dihydroorotate + NAD <-> Orotate + NADH + H+  (cytosol)
   Genes: abi:Aboo_0832 or roc:HF520_15120 or cdf:CD630_01860 or tsu:Tresu_2513

45. Dutp Pyrophosphatase (rxn32257_c), EC 3.6.1.19, 3.6.1.23
   H2O + dUTP -> PPi + 2 H+ + dUMP  (cytosol)
   Genes: ntr:B0W44_04475 or fat:DVK85_12320 or cst:CLOST_0588 or cdf:CD630_24030

46. 2',3'-Cyclic UMP 3'-nucleotidohydrolase (rxn19341_c), EC 3.1.4.16
   2',3'-Cyclic UMP + H2O <-> 3'-UMP + H+  (cytosol)
   Genes: psor:RSJ16_04590 or cck:Ccar_23420 or psor:RSJ16_04585

47. 3'-nucleotidase (3'-UMP) (rxn17767_c), EC 3.1.3.6
   H2O + 3'-UMP -> Phosphate + Uridine  (cytosol)
   Genes: psor:RSJ16_04590 or cck:Ccar_23420 or psor:RSJ16_04585

48. 2',3'-Cyclic CMP 3'-nucleotidohydrolase (rxn19340_c), EC 3.1.4.16
   2',3'-Cyclic CMP + H2O <-> 3'-CMP + H+  (cytosol)
   Genes: psor:RSJ16_04590 or cck:Ccar_23420 or psor:RSJ16_04585

49. 3'-nucleotidase (3'-cMP) (rxn17766_c), EC 3.1.3.6
   H2O + 3'-CMP -> Phosphate + Cytidine  (cytosol)
   Genes: psor:RSJ16_04590 or cck:Ccar_23420 or psor:RSJ16_04585

50. Dihydropyrimidinase (rxn31924_c), EC 3.5.2.2
   Hydrouracil + H2O <-> H+ + 3-Ureidopropanoate  (cytosol)
   Genes: cdf:CD630_20830 or cdf:CD630_31780

51. Beta-ureidopropionase (rxn33392_c), EC 3.5.1.6
   3-Ureidopropanoate + H2O + 2 H+ -> CO2 + NH3 + beta-Alanine  (cytosol)
   Genes: rge:RGE_10000

52. 5,6-Dihydrothymine amidohydrolase (rxn02190_c), EC 3.5.2.2
   Dihydrothymine + H2O <-> 3-Ureidoisobutyrate + H+  (cytosol)
   Genes: cdf:CD630_20830 or cdf:CD630_31780

53. 3-Ureidoisobutyrate amidohydrolase (rxn15490_c), EC 3.5.1.6
   3-Ureidoisobutyrate + H2O + 2 H+ -> L-3-Amino-isobutyrate + CO2 + NH3  (cytosol)
   Genes: rge:RGE_10000

54. 3-Hydroxypropionate:Nadp+ Oxidoreductase (rxn16149_c), EC 1.1.1.-, 1.1.1.298
   Hydracrylic acid + NADP <-> 3-Oxopropanoate + NADPH + H+  (cytosol)
   Genes: ccun:CCUN_0826

55. Cytidylate Kinase (rxn27766_c), EC 2.7.4.14, 2.7.4.25
   ATP + CMP + H+ <-> ADP + CDP  (cytosol)
   Genes: cdf:CD630_18160

56. Dihydroorotase (rxn35449_c), EC 3.5.2.3
   N-Carbamoyl-L-aspartate + H+ <-> H2O + S-Dihydroorotate  (cytosol)
   Genes: cdf:CD630_36430 or cdc:CD196_1398 or ful:C4N20_09200

57. Dihydroorotate Dehydrogenase (Ambiguous) (rxn38082_c), EC 1.3.3.1, 1.3.98.1
   O2 + S-Dihydroorotate -> H2O2 + Orotate  (cytosol)
   Genes: cdc:CD196_1941

58. P1,P4-Bis(5'-Uridyl)-Tetraphosphate Uridylohydrolase (rxn00714_c), EC 3.6.1.17
   UppppU + H2O -> UTP + H+ + UMP  (cytosol)
   Genes: tth:TT_C1859

59. CTP synthase (rxn33242_c), EC 6.3.4.2
   H2O + ATP + L-Glutamine + UTP -> ADP + Phosphate + L-Glutamate + CTP + 2 H+  (cytosol)
   Genes: hhm:BN341_18130

60. Utp:Ammonia Ligase (Adp-Forming) (rxn32058_c), EC 6.3.4.2
   ATP + NH3 + UTP -> ADP + Phosphate + CTP + 2 H+  (cytosol)
   Genes: hhm:BN341_18130